One subsystem of Path2Models BMID000000141747, a genome-scale metabolic model of Prochlorococcus marinus (strain MIT 9301): 3 reactions and 3 genes.
The model assigns no subsystems; reactions are grouped by the KEGG pathway of their KEGG reaction, so a group may be only a fragment of its pathway. Arrows are two-way because the pipeline did not curate directions.

1. NAD-dependent threonine 4-phosphate dehydrogenase, EC 1.1.1.262
   2 H(+) + NADH(2-) + (2S)-2-amino-3-oxo-4-(phosphonatooxy)butanoate <-> 4-(phosphonooxy)-L-threonine + NAD(+)  (intracellular)
   Genes: P9301_00271

2. O-Phospho-4-hydroxy-L-threonine phospho-lyase (adding water), EC 4.2.3.1
   H2O + 4-(phosphonooxy)-L-threonine <-> 4-hydroxy-L-threonine + phosphate  (intracellular)
   Genes: P9301_19061

3. pyridoxine 5'-phosphate synthase, EC 2.6.99.2
   H(+) + 2 H2O + pyridoxine 5'-phosphate(2-) + phosphate <-> 3-ammonio-2-oxopropyl phosphate(1-) + 1-deoxy-D-xylulose 5-phosphate(2-)  (intracellular)
   Genes: P9301_12141

Genes: P9301_19061, P9301_00271, P9301_12141

Subsystem: Vitamin B6 metabolism